Roseburia_intestinalis_L1-82_fna_assembly_RAST_fbamodel_SEED_model (hzauzqy/Exogenous-Nutrients): Purine metabolism
Organism: Roseburia intestinalis
56 reactions and 42 genes.
The model file names no subsystems; reactions are grouped by the subsystem or pathway that their identifiers have in BiGG, VMH, KEGG or MetaCyc, so a group may be only a fragment of its pathway.

- H+ + ATP + AMP <=> 2 ADP in the cytosol_0. ATP:AMP phosphotransferase (EC 2.7.4.3), encoded by COBRAProtein17 [Roseburia_intestinalis_L1-82.fna_assembly.RAST.CDS.3746].
- ATP + Sulfate <=> PPi + APS in the cytosol_0. ATP:sulfate adenylyltransferase (EC 2.7.7.4), encoded by COBRAProtein86 [Roseburia_intestinalis_L1-82.fna_assembly.RAST.CDS.3584] or COBRAProtein85 [Roseburia_intestinalis_L1-82.fna_assembly.RAST.CDS.3583].
- H2O + XTP => PPi + 2 H+ + XMP in the cytosol_0. XTP pyrophosphohydrolase (EC 3.6.1.-, 3.6.1.19, 3.6.1.66), encoded by COBRAProtein256 [Roseburia_intestinalis_L1-82.fna_assembly.RAST.CDS.3449].
- ATP + H2O + XMP + L-Glutamine => PPi + 3 H+ + AMP + L-Glutamate + GMP in the cytosol_0. Xanthosine-5'-phosphate:L-glutamine amido-ligase (AMP-forming) (EC 6.3.5.2), encoded by COBRAProtein333 [Roseburia_intestinalis_L1-82.fna_assembly.RAST.CDS.681] or COBRAProtein333 [Roseburia_intestinalis_L1-82.fna_assembly.RAST.CDS.681].
- H2O + GMP => Phosphate + Guanosine in the cytosol_0. Guanosine 5'-monophosphate phosphohydrolase (EC 3.1.3.5), encoded by COBRAProtein211 [Roseburia_intestinalis_L1-82.fna_assembly.RAST.CDS.2260] or COBRAProtein212 [Roseburia_intestinalis_L1-82.fna_assembly.RAST.CDS.4077] or COBRAProtein213 [Roseburia_intestinalis_L1-82.fna_assembly.RAST.CDS.4087].
- Phosphate + Guanosine <=> Ribose 1-phosphate + Guanine in the cytosol_0. guanosine phosphate alpha D ribosyltransferase (EC 2.4.2.1, 2.4.2.15), encoded by COBRAProtein190 [Roseburia_intestinalis_L1-82.fna_assembly.RAST.CDS.1691].
- PRPP + Guanine => PPi + H+ + GMP in the cytosol_0. GMP diphosphate 5 phospho alpha D ribosyltransferase (EC 2.4.2.22, 2.4.2.7, 2.4.2.8), encoded by COBRAProtein141 [Roseburia_intestinalis_L1-82.fna_assembly.RAST.CDS.3592].
- H+ + ATP + GMP <=> ADP + GDP in the cytosol_0. ATP GMP phosphotransferase (EC 2.7.4.8), encoded by COBRAProtein742 [Roseburia_intestinalis_L1-82.fna_assembly.RAST.CDS.4224] or COBRAProtein365 [Roseburia_intestinalis_L1-82.fna_assembly.RAST.CDS.1984].
- Phosphate + Deoxyguanosine <=> deoxyribose-1-phosphate + Guanine in the cytosol_0. Deoxyguanosine:orthophosphate ribosyltransferase (EC 2.4.2.1, 2.4.2.4), encoded by COBRAProtein190 [Roseburia_intestinalis_L1-82.fna_assembly.RAST.CDS.1691].
- H+ + H2O + Guanine => NH3 + XAN in the cytosol_0. Guanine aminohydrolase (EC 3.5.4.3), encoded by COBRAProtein724 [Roseburia_intestinalis_L1-82.fna_assembly.RAST.CDS.1000].
- PRPP + XAN => PPi + H+ + XMP in the cytosol_0. XMP:pyrophosphate phosphoribosyltransferase (EC 2.4.2.22, 2.4.2.8), encoded by COBRAProtein545 [Roseburia_intestinalis_L1-82.fna_assembly.RAST.CDS.2081].
- H2O + XMP => Phosphate + Xanthosine in the cytosol_0. Xanthosine 5'-phosphate phosphohydrolase (EC 3.1.3.5), encoded by COBRAProtein213 [Roseburia_intestinalis_L1-82.fna_assembly.RAST.CDS.4087] or COBRAProtein212 [Roseburia_intestinalis_L1-82.fna_assembly.RAST.CDS.4077] or COBRAProtein211 [Roseburia_intestinalis_L1-82.fna_assembly.RAST.CDS.2260].
- Phosphate + Xanthosine <=> Ribose 1-phosphate + XAN in the cytosol_0. Xanthosine:orthophosphate ribosyltransferase (EC 2.4.2.-, 2.4.2.1), encoded by COBRAProtein190 [Roseburia_intestinalis_L1-82.fna_assembly.RAST.CDS.1691].
- Phosphate + Inosine <=> HYXN + Ribose 1-phosphate in the cytosol_0. inosine phosphate alpha D ribosyltransferase (EC 2.4.2.1, 2.4.2.15), encoded by COBRAProtein190 [Roseburia_intestinalis_L1-82.fna_assembly.RAST.CDS.1691].
- PRPP + HYXN => PPi + H+ + IMP in the cytosol_0. IMP diphosphate phospho D ribosyltransferase (EC 2.4.2.8), encoded by COBRAProtein141 [Roseburia_intestinalis_L1-82.fna_assembly.RAST.CDS.3592].
- IMP + L-Aspartate + GTP => 2 H+ + Phosphate + GDP + Adenylosuccinate in the cytosol_0. IMP:L-aspartate ligase (GDP-forming) (EC 6.3.4.4), encoded by COBRAProtein421 [Roseburia_intestinalis_L1-82.fna_assembly.RAST.CDS.3182] or COBRAProtein420 [Roseburia_intestinalis_L1-82.fna_assembly.RAST.CDS.1731].
- Adenylosuccinate <=> Fumarate + AMP in the cytosol_0. N6 1 2 dicarboxyethylAMP AMP lyase fumarate forming (EC 4.3.2.2), encoded by COBRAProtein194 [Roseburia_intestinalis_L1-82.fna_assembly.RAST.CDS.1366] or COBRAProtein194 [Roseburia_intestinalis_L1-82.fna_assembly.RAST.CDS.1366].
- SAICAR <=> H+ + Fumarate + AICAR in the cytosol_0. 1 5 Phosphoribosyl 5 amino 4 N succinocarboxamide imidazole AMP lyase (EC 4.3.2.2), encoded by COBRAProtein194 [Roseburia_intestinalis_L1-82.fna_assembly.RAST.CDS.1366].
- 10-Formyltetrahydrofolate + AICAR <=> Tetrahydrofolate + FAICAR in the cytosol_0. 10 Formyltetrahydrofolate 5 phosphoribosyl 5 amino 4 imidazolecarboxamide formyltransferase (EC 2.1.2.3), encoded by COBRAProtein668 [Roseburia_intestinalis_L1-82.fna_assembly.RAST.CDS.3240].
- 10-Formyltetrahydrofolate + GAR <=> H+ + Tetrahydrofolate + N-Formyl-GAR in the cytosol_0. 10 Formyltetrahydrofolate 5 phosphoribosylglycinamide formyltransferase (EC 2.1.2.2), encoded by COBRAProtein556 [Roseburia_intestinalis_L1-82.fna_assembly.RAST.CDS.1116].
- ATP + H2O + L-Glutamine + N-Formyl-GAR => H+ + ADP + Phosphate + L-Glutamate + 5'-Phosphoribosylformylglycinamidine in the cytosol_0. 5 Phosphoribosylformylglycinamide L glutamine amido ligase ADP forming (EC 6.3.5.3), encoded by COBRAProtein692 [Roseburia_intestinalis_L1-82.fna_assembly.RAST.CDS.1353] and COBRAProtein692 [Roseburia_intestinalis_L1-82.fna_assembly.RAST.CDS.1353].
- ATP + 5'-Phosphoribosylformylglycinamidine => H+ + ADP + Phosphate + AIR in the cytosol_0. 2 Formamido N1 5 phosphoribosylacetamidine cyclo ligase ADP forming (EC 6.3.3.1), encoded by COBRAProtein666 [Roseburia_intestinalis_L1-82.fna_assembly.RAST.CDS.1115].
- IMP + H2O <=> FAICAR in the cytosol_0. IMP 1,2-hydrolase (decyclizing) (EC 2.1.2.3, 3.5.4.10), encoded by COBRAProtein551 [Roseburia_intestinalis_L1-82.fna_assembly.RAST.CDS.3241].
- IMP + H2O => Phosphate + Inosine in the cytosol_0. Inosine 5'-monophosphate phosphohydrolase (EC 3.1.3.5, 3.1.3.99), encoded by COBRAProtein213 [Roseburia_intestinalis_L1-82.fna_assembly.RAST.CDS.4087] or COBRAProtein212 [Roseburia_intestinalis_L1-82.fna_assembly.RAST.CDS.4077] or COBRAProtein211 [Roseburia_intestinalis_L1-82.fna_assembly.RAST.CDS.2260].
- IMP + H2O + NAD <=> H+ + NADH + XMP in the cytosol_0. IMP:NAD+ oxidoreductase (EC 1.1.1.205), encoded by COBRAProtein683 [Roseburia_intestinalis_L1-82.fna_assembly.RAST.CDS.3079].
- Phosphate + Deoxyinosine <=> HYXN + deoxyribose-1-phosphate in the cytosol_0. Deoxyinosine:orthophosphate ribosyltransferase (EC 2.4.2.1, 2.4.2.4), encoded by COBRAProtein190 [Roseburia_intestinalis_L1-82.fna_assembly.RAST.CDS.1691].
- Phosphate + Deoxyadenosine <=> Adenine + deoxyribose-1-phosphate in the cytosol_0. Deoxyadenosine:orthophosphate ribosyltransferase (EC 2.4.2.1), encoded by COBRAProtein190 [Roseburia_intestinalis_L1-82.fna_assembly.RAST.CDS.1691].
- H+ + H2O + Adenine => HYXN + NH3 in the cytosol_0. Adenine aminohydrolase (EC 3.5.4.2), encoded by COBRAProtein311 [Roseburia_intestinalis_L1-82.fna_assembly.RAST.CDS.1138].
- Phosphate + Adenosine <=> Ribose 1-phosphate + Adenine in the cytosol_0. Adenosine phosphate alpha D ribosyltransferase (EC 2.4.2.1), encoded by COBRAProtein190 [Roseburia_intestinalis_L1-82.fna_assembly.RAST.CDS.1691].
- H2O + Guanosine 3',5'-bis(diphosphate) => PPi + GDP in the cytosol_0. guanosine 3 5 bisdiphosphate 3 diphosphohydrolase (EC 3.1.7.2), encoded by COBRAProtein287 [Roseburia_intestinalis_L1-82.fna_assembly.RAST.CDS.3310].
- H2O + ITP => PPi + 2 H+ + IMP in the cytosol_0. Inosine 5'-triphosphate pyrophosphohydrolase (EC 3.6.1.-, 3.6.1.19, 3.6.1.8), encoded by COBRAProtein256 [Roseburia_intestinalis_L1-82.fna_assembly.RAST.CDS.3449].
- H2O + dGMP => Phosphate + Deoxyguanosine in the cytosol_0. 2'-Deoxyguanosine 5'-monophosphate phosphohydrolase (EC 3.1.3.5), encoded by COBRAProtein212 [Roseburia_intestinalis_L1-82.fna_assembly.RAST.CDS.4077] or COBRAProtein213 [Roseburia_intestinalis_L1-82.fna_assembly.RAST.CDS.4087] or COBRAProtein211 [Roseburia_intestinalis_L1-82.fna_assembly.RAST.CDS.2260].
- GTP + trdrd => H2O + trdox + dGTP in the cytosol_0. 2 Deoxyguanosine 5 triphosphate oxydized thioredoxin 2 oxidoreductase (EC 1.17.4.2), encoded by COBRAProtein232 [Roseburia_intestinalis_L1-82.fna_assembly.RAST.CDS.1456].
- Pyruvate + dGTP <=> H+ + Phosphoenolpyruvate + dGDP in the cytosol_0. dGTP pyruvate 2 O phosphotransferase (EC 2.7.1.40), encoded by COBRAProtein15 [Roseburia_intestinalis_L1-82.fna_assembly.RAST.CDS.876].
- Pyruvate + dATP <=> H+ + Phosphoenolpyruvate + dADP in the cytosol_0. dATP pyruvate 2 O phosphotransferase (EC 2.7.1.40), encoded by COBRAProtein15 [Roseburia_intestinalis_L1-82.fna_assembly.RAST.CDS.876].
- H+ + ATP + dAMP <=> ADP + dADP in the cytosol_0. ATP dAMP phosphotransferase (EC 2.7.4.11, 2.7.4.3), encoded by COBRAProtein17 [Roseburia_intestinalis_L1-82.fna_assembly.RAST.CDS.3746].
- H+ + ATP + dGMP <=> ADP + dGDP in the cytosol_0. ATP:(d)GMP phosphotransferase (EC 2.7.4.12, 2.7.4.8), encoded by COBRAProtein365 [Roseburia_intestinalis_L1-82.fna_assembly.RAST.CDS.1984].
- 5-Hydroxy-2-oxo-4-ureido-2,5-dihydro-1H-imidazole-5-carboxylate => CO2 + (R)-Allantoin in the cytosol_0. rxn04457, encoded by unknown gene.
- PRPP + H2O + L-Glutamine => PPi + H+ + L-Glutamate + 5-Phosphoribosylamine in the cytosol_0. 5 phosphoribosylamine diphosphate phospho alpha D ribosyltransferase glutamate amidating (EC 2.4.2.14), encoded by COBRAProtein382 [Roseburia_intestinalis_L1-82.fna_assembly.RAST.CDS.1365].
- ATP + Glycine + 5-Phosphoribosylamine => H+ + ADP + Phosphate + GAR in the cytosol_0. 5-Phospho-D-ribosylamine:glycine ligase (ADP-forming) (EC 6.3.4.13), encoded by COBRAProtein563 [Roseburia_intestinalis_L1-82.fna_assembly.RAST.CDS.1117].
- AMP + H2O => Phosphate + Adenosine in the cytosol_0. Adenosine 5'-monophosphate phosphohydrolase (EC 3.1.3.5), encoded by COBRAProtein212 [Roseburia_intestinalis_L1-82.fna_assembly.RAST.CDS.4077] or COBRAProtein213 [Roseburia_intestinalis_L1-82.fna_assembly.RAST.CDS.4087].
- H2O + AppppA <=> H+ + ATP + AMP in the cytosol_0. P1 P4 bis5 adenosyl tetraphosphate adenylohydrolase (EC 3.6.1.17, 3.6.1.61), encoded by COBRAProtein519 [Roseburia_intestinalis_L1-82.fna_assembly.RAST.CDS.1937].
- 5-phosphoribosyl-5-carboxyaminoimidazole <=> 5'-Phosphoribosyl-4-carboxy-5-aminoimidazole in the cytosol_0. 5-carboxyamino-1-(5-phospho-D-ribosyl)imidazole carboxymutase (EC 5.4.99.18), encoded by COBRAProtein554 [Roseburia_intestinalis_L1-82.fna_assembly.RAST.CDS.1114].
- ATP + L-Aspartate + 5'-Phosphoribosyl-4-carboxy-5-aminoimidazole => H+ + ADP + Phosphate + SAICAR in the cytosol_0. 1 5 Phosphoribosyl 5 amino 4 carboxyimidazole L aspartate ligase ADP forming (EC 6.3.2.6), encoded by COBRAProtein535 [Roseburia_intestinalis_L1-82.fna_assembly.RAST.CDS.1364].
- H2O + ADPribose => 2 H+ + AMP + ribose-5-phosphate in the cytosol_0. ADPribose ribophosphohydrolase (EC 3.6.1.-, 3.6.1.13, 3.6.1.21), encoded by COBRAProtein560 [Roseburia_intestinalis_L1-82.fna_assembly.RAST.CDS.1815].
- GTP + Pyruvate => H+ + Phosphoenolpyruvate + GDP in the cytosol_0. GTP pyruvate 2 O phosphotransferase (EC 2.7.1.40), encoded by COBRAProtein15 [Roseburia_intestinalis_L1-82.fna_assembly.RAST.CDS.876].
- ATP + GTP => 2 H+ + AMP + Guanosine 5'-triphosphate,3'-diphosphate in the cytosol_0. ATP GTP 3 diphosphotransferase (EC 2.7.6.5), encoded by COBRAProtein287 [Roseburia_intestinalis_L1-82.fna_assembly.RAST.CDS.3310] or COBRAProtein620 [Roseburia_intestinalis_L1-82.fna_assembly.RAST.CDS.1197] or COBRAProtein622 [Roseburia_intestinalis_L1-82.fna_assembly.RAST.CDS.178] or COBRAProtein621 [Roseburia_intestinalis_L1-82.fna_assembly.RAST.CDS.1311].
- H2O + 2',3'-Cyclic AMP => H+ + 3'-AMP in the cytosol_0. 2',3'-Cyclic AMP 3'-nucleotidohydrolase (EC 3.1.4.16), encoded by COBRAProtein381 [Roseburia_intestinalis_L1-82.fna_assembly.RAST.CDS.4080].
- H2O + 2',3'-Cyclic GMP => H+ + Gp in the cytosol_0. 2',3'-Cyclic GMP 3'-nucleotidohydrolase (EC 3.1.4.16), encoded by COBRAProtein381 [Roseburia_intestinalis_L1-82.fna_assembly.RAST.CDS.4080].
- H2O + GTP => H+ + Phosphate + GDP in the cytosol_0. GTP phosphohydrolase (vesicle-releasing) (EC 3.6.1.15, 3.6.1.5, 3.6.5.1), encoded by COBRAProtein684 [Roseburia_intestinalis_L1-82.fna_assembly.RAST.CDS.1492].
- H2O + dAMP => Phosphate + Deoxyadenosine in the cytosol_0. 2'-Deoxyadenosine 5'-monophosphate phosphohydrolase (EC 3.1.3.5), encoded by COBRAProtein211 [Roseburia_intestinalis_L1-82.fna_assembly.RAST.CDS.2260] or COBRAProtein212 [Roseburia_intestinalis_L1-82.fna_assembly.RAST.CDS.4077] or COBRAProtein213 [Roseburia_intestinalis_L1-82.fna_assembly.RAST.CDS.4087].
- GDP + trdrd => H2O + trdox + dGDP in the cytosol_0. 2 Deoxyguanosine 5 diphosphate oxidized thioredoxin 2 oxidoreductase (EC 1.17.4.1), encoded by COBRAProtein671 [Roseburia_intestinalis_L1-82.fna_assembly.RAST.CDS.572] or COBRAProtein670 [Roseburia_intestinalis_L1-82.fna_assembly.RAST.CDS.325] or COBRAProtein669 [Roseburia_intestinalis_L1-82.fna_assembly.RAST.CDS.1805].
- ATP + CO2 + NH3 <=> 2 H+ + ADP + Carbamoylphosphate in the cytosol_0. ATP:carbamate phosphotransferase (EC 2.7.2.2), encoded by COBRAProtein713 [Roseburia_intestinalis_L1-82.fna_assembly.RAST.CDS.875].
- H2O + dITP => PPi + 2 H+ + dIMP in the cytosol_0. 2'-Deoxyinosine-5'-triphosphate pyrophosphohydrolase (EC 3.6.1.-, 3.6.1.19), encoded by COBRAProtein256 [Roseburia_intestinalis_L1-82.fna_assembly.RAST.CDS.3449].
- ATP + trdrd => H2O + trdox + dATP in the cytosol_0. 2 Deoxyadenosine 5 triphosphate oxydized thioredoxin 2 oxidoreductase (EC 1.17.4.2), encoded by COBRAProtein232 [Roseburia_intestinalis_L1-82.fna_assembly.RAST.CDS.1456].
- ATP + GDP => ADP + GTP in the cytosol_0. ATP GDP phosphotransferase (EC 2.7.4.6), encoded by unknown gene.